Burkholderia.gladioli_13_model (LanCong07/maize): Nucleotide Metabolism
Organism: Burkholderia gladioli
4 reactions.
The model file names no subsystems; reactions are grouped by the subsystem or pathway that their identifiers have in BiGG, VMH, KEGG or MetaCyc, so a group may be only a fragment of its pathway.

1. Cytidylate kinase (dCMP,dGTP) (CYTK11_1)
   Cytidine + DGTP <=> CMP + DGDP + H+  (cytosol)

2. NAD kinase dTTP (NADKd)
   DTTP + Nicotinamide adenine dinucleotide <=> DTDP + Nicotinamide adenine dinucleotide phosphate + H+  (cytosol)

3. Purine-nucleoside phosphorylase (Inosine) (PUNP5_1)
   Inosine + Phosphate <=> Hypoxanthine + Alpha-D-Ribose 1-phosphate  (cytosol)

4. Pyrimidine-nucleoside phosphorylase (cytosine) (PYNP1_1)
   Cytidine + Phosphate <=> Cytosine + Alpha-D-Ribose 1-phosphate  (cytosol)